# Carbon metabolism - Lacrimispora sinapis
KEGG pathway lsia01200
Organism: Lacrimispora sinapis (Prokaryotes > Bacteria > Clostridia > Lacrimispora)
The steps and any description are KEGG's general ones. This genome's genes are matched to them by orthology.
Only part of this genome's gene assignments is listed here.
Class: Pathway map

Carbon metabolism is the most basic aspect of life. This map presents an overall view of central carbon metabolism, where the number of carbons is shown for each compound denoted by a circle, excluding a cofactor (CoA, CoM, THF, or THMPT) that is replaced by an asterisk. The map contains carbon utilization pathways of glycolysis (map00010), pentose phosphate pathway (map00030), and citrate cycle (map00020), and six known carbon fixation pathways (map00710 and map00720) as well as some pathways of methane metabolism (map00680). The six carbon fixation pathways are: (1) reductive pentose phosphate cycle (Calvin cycle) in plants and cyanobacteria that perform oxygenic photosynthesis, (2) reductive citrate cycle in photosynthetic green sulfur bacteria and some chemolithoautotrophs, (3) 3-hydroxypropionate bi-cycle in photosynthetic green nonsulfur bacteria, two variants of 4-hydroxybutyrate pathways in Crenarchaeota called (4) hydroxypropionate-hydroxybutyrate cycle and (5) dicarboxylate-hydroxybutyrate cycle, and (6) reductive acetyl-CoA pathway in methanogenic bacteria.

Glycolysis (Embden-Meyerhof pathway), glucose => pyruvate (module M00001, complete in this genome)
1) alpha-D-Glucose => alpha-D-Glucose 6-phosphate. ATP + alpha-D-Glucose <=> ADP + alpha-D-Glucose 6-phosphate (R01786, EC 2.7.1.2). Catalysed by glucokinase: VIG27_15870.
2) alpha-D-Glucose 6-phosphate <=> D-Fructose 6-phosphate. Reaction R13199.
3) D-Fructose 6-phosphate => D-Fructose 1,6-bisphosphate. ATP + D-Fructose 6-phosphate <=> ADP + D-Fructose 1,6-bisphosphate (R00756, EC 2.7.1.11). Catalysed by 6-phosphofructokinase 1: pfkA (VIG27_04915).
4) D-Fructose 1,6-bisphosphate <=> Glycerone phosphate + D-Glyceraldehyde 3-phosphate (R01068, EC 4.1.2.13). Catalysed by fructose-bisphosphate aldolase, class II: fba (VIG27_02205).
5) Glycerone phosphate <=> D-Glyceraldehyde 3-phosphate. D-Glyceraldehyde 3-phosphate <=> Glycerone phosphate (R01015, EC 5.3.1.1). Catalysed by triosephosphate isomerase (TIM): tpiA (VIG27_13365).
6) D-Glyceraldehyde 3-phosphate <=> 3-Phospho-D-glyceroyl phosphate. D-Glyceraldehyde 3-phosphate + Orthophosphate + NAD+ <=> 3-Phospho-D-glyceroyl phosphate + NADH + H+ (R01061, EC 1.2.1.12). Catalysed by glyceraldehyde 3-phosphate dehydrogenase (phosphorylating): gap (VIG27_13375).
7) 3-Phospho-D-glyceroyl phosphate <=> 3-Phospho-D-glycerate. Reaction R01512.
8) 3-Phospho-D-glycerate <=> 2-Phospho-D-glycerate. 2-Phospho-D-glycerate <=> 3-Phospho-D-glycerate (R01518, EC 5.4.2.12). Catalysed by 2,3-bisphosphoglycerate-independent phosphoglycerate mutase: gpmI (VIG27_13360).
9) 2-Phospho-D-glycerate <=> Phosphoenolpyruvate. Reaction R00658.
10) Phosphoenolpyruvate => Pyruvate. ATP + Pyruvate <=> ADP + Phosphoenolpyruvate (R00200, EC 2.7.1.40). Catalysed by pyruvate kinase: pyk (VIG27_14155).

Pentose phosphate pathway, non-oxidative phase, fructose-6P => ribose-5P (module M00007, complete in this genome)
1) D-Fructose 6-phosphate + D-Glyceraldehyde 3-phosphate <=> D-Erythrose 4-phosphate + D-Xylulose 5-phosphate. Reaction R01067.
2) D-Erythrose 4-phosphate + D-Fructose 6-phosphate <=> Sedoheptulose 7-phosphate + D-Glyceraldehyde 3-phosphate. Sedoheptulose 7-phosphate + D-Glyceraldehyde 3-phosphate <=> D-Erythrose 4-phosphate + D-Fructose 6-phosphate (R08575, EC 2.2.1.2). Catalysed by transaldolase: fsa (VIG27_05595), fsa (VIG27_13020), fsa (VIG27_14120).
3) Sedoheptulose 7-phosphate + D-Glyceraldehyde 3-phosphate <=> D-Ribose 5-phosphate + D-Xylulose 5-phosphate. Reaction R01641.
4) D-Xylulose 5-phosphate <=> D-Ribulose 5-phosphate. D-Ribulose 5-phosphate <=> D-Xylulose 5-phosphate (R01529, EC 5.1.3.1). Catalysed by ribulose-phosphate 3-epimerase: rpe (VIG27_09115).
5) D-Ribulose 5-phosphate <=> D-Ribose 5-phosphate. D-Ribose 5-phosphate <=> D-Ribulose 5-phosphate (R01056, EC 5.3.1.6). Catalysed by ribose 5-phosphate isomerase B: rpiB (VIG27_15070).

Cysteine biosynthesis, serine => cysteine (module M00021, complete in this genome)
1) L-Serine => O-Acetyl-L-serine. L-Serine + Acetyl-CoA <=> O-Acetyl-L-serine + CoA (R00586, EC 2.3.1.30). Catalysed by serine O-acetyltransferase: cysE (VIG27_01785).
2) O-Acetyl-L-serine + Hydrogen sulfide => L-Cysteine. O-Acetyl-L-serine + Hydrogen sulfide <=> L-Cysteine + Acetate (R00897, EC 2.5.1.47). Catalysed by cysteine synthase: VIG27_10765.

Phosphate acetyltransferase-acetate kinase pathway, acetyl-CoA => acetate (module M00579, complete in this genome)
1) Acetyl-CoA <=> Acetyl phosphate. Acetyl-CoA + Orthophosphate <=> CoA + Acetyl phosphate (R00230, EC 2.3.1.8). Catalysed by phosphate acetyltransferase: pta (VIG27_17620); putative phosphotransacetylase: VIG27_08195.
2) Acetyl phosphate <=> Acetate. ATP + Acetate <=> ADP + Acetyl phosphate (R00315, EC 2.7.2.1). Catalysed by acetate kinase: VIG27_16825.

Further reactions
- Acetyl-CoA => Malonyl-CoA. ATP + Acetyl-CoA + HCO3- <=> ADP + Orthophosphate + Malonyl-CoA (R00742, EC 6.4.1.2). Catalysed by acetyl-CoA carboxylase, biotin carboxylase subunit: VIG27_00195; acetyl-CoA carboxylase biotin carboxyl carrier protein: accB (VIG27_00185).
- Fumarate <=> (S)-Malate. (S)-Malate <=> Fumarate + H2O (R01082, EC 4.2.1.2). Catalysed by fumarate hydratase subunit beta: VIG27_00050.
- Acetyl-CoA <=> Pyruvate. 2 Reduced ferredoxin + Acetyl-CoA + CO2 + 2 H+ <=> 2 Oxidized ferredoxin + Pyruvate + CoA (R01196, EC 1.2.7.1). Catalysed by pyruvate-ferredoxin/flavodoxin oxidoreductase: nifJ (VIG27_07315).
- D-Erythrose 4-phosphate + Glycerone phosphate => Sedoheptulose 1,7-bisphosphate. Sedoheptulose 1,7-bisphosphate <=> Glycerone phosphate + D-Erythrose 4-phosphate (R01829, EC 4.1.2.13). Catalysed by fructose-bisphosphate aldolase, class II: fba.
- Acetyl-CoA <=> Pyruvate. Pyruvate + CoA + Oxidized flavodoxin <=> Acetyl-CoA + CO2 + Reduced flavodoxin (R10866, EC 1.2.8.1). Catalysed by pyruvate-ferredoxin/flavodoxin oxidoreductase: nifJ.
- Pyruvate => Phosphoenolpyruvate. ATP + Pyruvate + Orthophosphate <=> AMP + Phosphoenolpyruvate + Diphosphate (R00206, EC 2.7.9.1). Catalysed by pyruvate, orthophosphate dikinase: ppdK (VIG27_12970).
- Glycine => L-Serine. 5,10-Methylenetetrahydrofolate + Glycine + H2O <=> Tetrahydrofolate + L-Serine (R00945, EC 2.1.2.1). Catalysed by glycine hydroxymethyltransferase: glyA (VIG27_14185).
- CO2 <=> CO. CO + H2O + 2 Oxidized ferredoxin <=> CO2 + 2 Reduced ferredoxin + 2 H+ (R07157, EC 1.2.7.4). Catalysed by anaerobic carbon-monoxide dehydrogenase catalytic subunit: cooS (VIG27_16925).
- Formate + Tetrahydrofolate => 10-Formyltetrahydrofolate. Tetrahydrofolate + Formate + ATP <=> ADP + Orthophosphate + 10-Formyltetrahydrofolate (R00943, EC 6.3.4.3). Catalysed by formate--tetrahydrofolate ligase: VIG27_09175.
- 5,10-Methylenetetrahydrofolate => 5-Methyltetrahydrofolate. 5-Methyltetrahydrofolate + NAD+ <=> 5,10-Methylenetetrahydrofolate + NADH + H+ (R07168, EC 1.5.1.54). Catalysed by methylenetetrahydrofolate reductase (NADH): metF (VIG27_10465).
- 3-Phosphonooxypyruvate => O-Phospho-L-serine. O-Phospho-L-serine + 2-Oxoglutarate <=> 3-Phosphonooxypyruvate + L-Glutamate (R04173, EC 2.6.1.52). Catalysed by phosphoserine aminotransferase: serC (VIG27_02825).
- Oxaloacetate + Acetyl-CoA <=> Citrate. Citrate + CoA <=> Acetyl-CoA + H2O + Oxaloacetate (R00351, EC 2.3.3.5). Catalysed by 2-methylcitrate synthase: VIG27_09190.
- L-Serine => Ammonia + Pyruvate. L-Serine <=> Pyruvate + Ammonia (R00220, EC 4.3.1.17, 4.3.1.19). Catalysed by L-serine dehydratase: sdaAB (VIG27_13385), sdaAA (VIG27_13390); threonine dehydratase: ilvA (VIG27_08325).

Modules complete in this genome
- Cysteine biosynthesis, serine => cysteine (M00021)
- Glycolysis, core module involving three-carbon compounds (M00002)
- Glycolysis (Embden-Meyerhof pathway), glucose => pyruvate (M00001)
- Pentose phosphate pathway, non-oxidative phase, fructose-6P => ribose-5P (M00007)
- Phosphate acetyltransferase-acetate kinase pathway, acetyl-CoA => acetate (M00579)
- Pyruvate oxidation, pyruvate => acetyl-CoA (M00307)
